Glycolysis/gluconeogenesis in Escherichia coli P0302308 5
Subsystem of AGORA2 Escherichia coli P0302308 5, a genome-scale metabolic model of Escherichia coli P0302308 5, version 2.01. It holds 33 reactions and 45 genes.

reaction | equation | compartment | EC | gene rule | PMID
6-phospho-beta-glucosidase | Water + Salicin 6-phosphate → 2-(Hydroxymethyl)phenol + D-Glucose 6-phosphate | cytosol | 3.2.1.86 | ECP03023085_RS17645 or ECP03023085_RS22295 or ECP03023085_RS10160 | -
alpha-D-Glucose 6-phosphate ketol-isomerase | D-Glucose 6-phosphate ⇌ beta-D-glucose 6-phosphate | cytosol | 5.3.1.9 | ECP03023085_RS24025 | -
beta-D-Glucose 6-phosphate ketol-isomerase | beta-D-glucose 6-phosphate ⇌ D-Fructose 6-phosphate | cytosol | 5.3.1.9 | ECP03023085_RS24025 | -
Phosphofructokinase | ATP + D-Fructose 6-phosphate → ADP + D-Fructose 1,6-bisphosphate + proton | cytosol | 2.7.1.11 | 1116157.3.2154_23.peg or 1116157.3.4581_22.peg | -
Fructose-Bisphosphate Aldolase | D-Fructose 1,6-bisphosphate ⇌ Dihydroxyacetone phosphate + Glyceraldehyde 3-phosphate | cytosol | 4.1.2.13 | 1116157.3.2578_4.peg or 1116157.3.3516_5.peg | -
Triose-Phosphate Isomerase | Dihydroxyacetone phosphate ⇌ Glyceraldehyde 3-phosphate | cytosol | 5.3.1.1 | 1116157.3.4585_45.peg | -
Glyceraldehyde-3-Phosphate Dehydrogenase | Glyceraldehyde 3-phosphate + Nicotinamide adenine dinucleotide + hydrogenphosphate ⇌ 3-Phospho-D-glyceroyl phosphate + proton + Nicotinamide adenine dinucleotide - reduced | cytosol | 1.2.1.12, 1.2.1.59 | 1116157.3.1837_11.peg | -
Acylphosphatase | 3-Phospho-D-glyceroyl phosphate + Water → 3-Phospho-D-glycerate + proton + hydrogenphosphate | cytosol | 3.6.1.7 | ECP03023085_RS07270 | -
Phosphoglycerate Kinase | 3-Phospho-D-glycerate + ATP ⇌ 3-Phospho-D-glyceroyl phosphate + ADP | cytosol | 2.7.2.3 | 1116157.3.3517_30.peg | -
Phosphoglycerate Mutase | D-Glycerate 2-phosphate ⇌ 3-Phospho-D-glycerate | cytosol | 5.4.2.1, 5.4.2.11, 5.4.2.12 | 1116157.3.1072_33.peg or 1116157.3.5170_33.peg | -
Fructose-Bisphosphatase | D-Fructose 1,6-bisphosphate + Water → D-Fructose 6-phosphate + hydrogenphosphate | cytosol | 3.1.3.11 | 1116157.3.3526_10.peg or 1116157.3.4591_10.peg or 1116157.3.4965_8.peg | -
Glucose-6-Phosphate Isomerase | D-Glucose 6-phosphate ⇌ D-Fructose 6-phosphate | cytosol | 5.3.1.9 | 1116157.3.4739_27.peg | -
phosphoglucomutase | beta D-Glucose 1-phosphate ⇌ beta-D-glucose 6-phosphate | cytosol | 5.4.2.2 | ECP03023085_RS09045 | -
Phosphoglucomutase | D-Glucose 1-phosphate ⇌ D-Glucose 6-phosphate | cytosol | 5.4.2.2, 5.4.2.5, 5.4.2.8 | ECP03023085_RS05150 | -
Salicin 6 phosphate glucohydrolase | Water + Salicin 6-phosphate → 2-(Hydroxymethyl)phenol + beta-D-glucose 6-phosphate | cytosol | 3.2.1.86 | ECP03023085_RS16580 or (ECP03023085_RS17645 or ECP03023085_RS10160 or ECP03023085_RS22295) | -
Arbutin 6-phosphate glucohydrolase | Arbutin 6-phosphate + Water → D-Glucose 6-phosphate + Hydroquinone | cytosol | 3.2.1.86 | ECP03023085_RS22295 or ECP03023085_RS10160 or ECP03023085_RS17645 | -
Arbutin 6-phosphate glucohydrolase | Arbutin 6-phosphate + Water → beta-D-glucose 6-phosphate + Hydroquinone | cytosol | 3.2.1.86 | ECP03023085_RS16580 or (ECP03023085_RS17645 or ECP03023085_RS10160 or ECP03023085_RS22295) | -
Acetyl Coenzyme A Synthetase | Acetate + ATP + Coenzyme A → Acetyl-CoA + AMP + Diphosphate | cytosol | 6.2.1.1 | ECP03023085_RS24265 | -
pyruvate dehydrogenase (dihydrolipoamide) reversible | S-Acetyldihydrolipoamide + Coenzyme A ⇌ Acetyl-CoA + dihydrolipoamide | cytosol | 2.3.1.12 | ECP03023085_RS01955 | -
pyruvate dehydrogenase (dihydrolipoamide dehydrogenase) | dihydrolipoamide + Nicotinamide adenine dinucleotide → proton + lipoamide + Nicotinamide adenine dinucleotide - reduced | cytosol | 1.8.1.4 | ECP03023085_RS01960 or ECP03023085_RS01960 or ECP03023085_RS03330 | -
alcohol dehydrogenase (ethanol) | Ethanol + Nicotinamide adenine dinucleotide ⇌ Acetaldehyde + proton + Nicotinamide adenine dinucleotide - reduced | cytosol | 1.1.1.1, 1.1.1.71 | ECP03023085_RS25335 or ECP03023085_RS08625 or ECP03023085_RS28385 or ECP03023085_RS21560 or ECP03023085_RS22960 or ECP03023085_RS03460 or ECP03023085_RS29140 or ECP03023085_RS09645 | -
6-phospho-beta-glucosidase | 6-Phospho-beta-D-glucosyl-(1,4)-D-glucose + Water → D-Glucose 6-phosphate + D-glucose | cytosol | 3.2.1.86 | ECP03023085_RS10160 or ECP03023085_RS22295 or ECP03023085_RS17645 | -
aldose 1-epimerase (glucose), reversible | beta D-glucose ⇌ D-glucose | cytosol | 5.1.3.3 | ECP03023085_RS22975 or ECP03023085_RS05520 | -
Hexokinase (D-Glucose:ATP) | ATP + D-glucose → ADP + D-Glucose 6-phosphate + proton | cytosol | 2.7.1.1, 2.7.1.2 | ECP03023085_RS14765 | -
Enolase | D-Glycerate 2-phosphate ⇌ Water + Phosphoenolpyruvate | cytosol | 4.2.1.11 | 1116157.3.3348_3.peg | -
Pyruvate Kinase | ADP + proton + Phosphoenolpyruvate → ATP + Pyruvate | cytosol | 2.7.1.40 | 1116157.3.2106_36.peg or 1116157.3.2301_36.peg | -
L-Lactate Dehydrogenase | L-lactate + Nicotinamide adenine dinucleotide ⇌ proton + Nicotinamide adenine dinucleotide - reduced + Pyruvate | cytosol | 1.1.1.27 | ECP03023085_RS21685 | -
phosphoenolpyruvate synthase | ATP + Water + Pyruvate → AMP + 2 proton + Phosphoenolpyruvate + hydrogenphosphate | cytosol | 2.7.9.2 | ECP03023085_RS10915 | -
fructose-1-phosphate kinase | ATP + D-Fructose 1-phosphate → ADP + D-Fructose 1,6-bisphosphate + proton | cytosol | 2.7.1.56 | unknown gene and ECP03023085_RS13505 | -
Glucose-1-phosphatase, irreversible | D-Glucose 1-phosphate + Water → D-glucose + hydrogenphosphate | cytosol | - | ECP03023085_RS07445 | -
glucose-1-phosphate adenylyltransferase | ATP + D-Glucose 1-phosphate + proton → ADP alpha-D-glucoside(2-) + Diphosphate | cytosol | 2.7.7.27 | ECP03023085_RS20560 and unknown gene | -
ATPD-glucose 6-phosphotransferase | ATP + beta D-glucose → ADP + beta-D-glucose 6-phosphate + proton | cytosol | 2.7.1.1 | ECP03023085_RS14765 | -
Phosphofructokinase | ATP + D-Tagatose 6-phosphate → ADP + proton + D-Tagatose 1,6-biphosphate | cytosol | 2.7.1.11 | (ECP03023085_RS13505 and unknown gene) or ECP03023085_RS23170 | -